Galactose metabolism in an organism or community that the file does not name
Subsystem of Model Exported from COBRA Toolbox (emilpaulitz/PCM), a genome-scale metabolic model of an organism or community that the file does not name. It holds 7 reactions and 7 genes.

reaction | equation | compartment | EC | gene rule | PMID
galactosylglycerol galactohydrolase | H2O, water + 3-beta-D-Galactosyl-sn-glycerol → Glycerol + D-Galactose | chloroplast | 3.2.1.22 | - | -
D-galactose 1-epimerase; | D-Galactose ⇌ alpha-D-Galactose | chloroplast | 5.1.3.3 | unknown gene | -
ATP:alpha-D-galactose 1-phosphotransferase | Adenosine 5-triphosphate + H+, proton + alpha-D-Galactose ⇌ Adenosine 5-diphosphate + alpha-D-Galactose 1-phosphate | chloroplast | 2.7.1.6 | Potri.008G102800 or Potri.010G148100 | -
UDP-glucose:alpha-D-galactose-1-phosphate uridylyltransferase | UDP-Glucose + alpha-D-Galactose 1-phosphate ⇌ UDP-alpha-D-galactose + 2 H+, proton + Glucose 1-phosphate | chloroplast | 2.7.7.12 | - | -
UTP:alpha-D-galactose-1-phosphate uridylyltransferase | Uridine triphosphate + alpha-D-Galactose 1-phosphate ⇌ Diphosphate, Pyrophosphate + UDP-alpha-D-galactose + H+, proton | chloroplast | 2.7.7.10, 2.7.7.64 | Potri.002G077400 or Potri.005G183200 or Potri.019G034400 or Potri.006G233200 | -
alpha-D-Glucose 1-phosphate 1,6-phosphomutase | 2 H+, proton + Glucose 1-phosphate ⇌ alpha-D-Glucose 6-phosphate | chloroplast | 5.4.2.2 | ATBur_0_5G50720 | -
sucrose glucohydrolase | H2O, water + Sucrose → Glucose + D-Fructose | chloroplast | 3.2.1.10, 3.2.1.20, 3.2.1.26, 3.2.1.48 | - | -